Organism: Caenorhabditis elegans
Category: Metabolic

Description:
A triglyceride (TG, triacylglycerol, TAG, or triacylglyceride) is an ester derived from glycerol and three fatty acids. Triglycerides are the main constituents of body fat in humans and other animals, as well as vegetable fat (Wikipedia). De novo biosynthesis of triglycerides is also known as the phosphatidic acid pathway. All membrane-localized enzymes are coloured dark green in the image. First, dihydroxyacetone phosphate (or glycerone phosphate) from glycolysis is used by the cytoplasmic enzyme glycerol-3-phosphate dehydrogenase [NAD(+)] to synthesize sn-glycerol 3-phosphate. Second, the mitochondrial outer membrane enzyme glycerol-3-phosphate acyltransferase esterifies an acyl-group to the sn-1 position of sn-glycerol 3-phosphate to form 1-acyl-sn-glycerol 3-phosphate (lysophosphatidic acid or LPA). The next three steps are localized to the endoplasmic reticulum membrane. The enzyme 1-acyl-sn-glycerol-3-phosphate acyltransferase converts LPA into phosphatidic acid (1,2-diacyl-sn-glycerol 3-phosphate) by esterifying an acyl-group to the sn-2 position of the glycerol backbone. Next, phosphatidate phosphatase catalyzes the conversion of phosphatidic acid into diacylglycerol. Last, the enzyme diacylglycerol O-acyltransferase synthesizes triacylglycerol from diacylglycerol and a fatty acyl-CoA.

Proteins:
Probable glycerol-3-phosphate dehydrogenase 2 (gpdh-2, P34517); O-acyltransferase (mboa-2, Q9NCE1); LiPIN (Mammalian lipodystrophy associated) homolog (lpin-1, Q9XXT5); Putative 1-acyl-sn-glycerol-3-phosphate acyltransferase acl-1 (acl-1, Q93841); Probable glycerol-3-phosphate acyltransferase, mitochondrial (acl-6, Q22949)

Metabolites:
Coenzyme A; DG(14:0/18:1(11Z)/0:0); Dihomo-gamma-Linolenoyl-CoA; Dihydroxyacetone phosphate; Glycerol 3-phosphate; Hydrogen Ion; LPA(14:0/0:0); NAD; NADH; PA(14:0/18:1(11Z)); Phosphate; TG(14:0/18:1(11Z)/20:3(8Z,11Z,14Z)); Tetradecanoyl-CoA; Water; cis-Vaccenoyl-CoA

Reactions and transport:
1. NADH + Dihydroxyacetone phosphate + Hydrogen Ion => NAD + Glycerol 3-phosphate; catalyst: Glycerol-3-phosphate dehydrogenase [NAD(+)], cytoplasmic (gpdh-2)
2. Tetradecanoyl-CoA + Glycerol 3-phosphate => Coenzyme A + LPA(14:0/0:0); catalyst: Probable glycerol-3-phosphate acyltransferase, mitochondrial (acl-6)
3. Transport: LPA(14:0/0:0) [Mitochondrial Outer Membrane] => LPA(14:0/0:0) [Endoplasmic Reticulum Membrane]
4. LPA(14:0/0:0) + cis-Vaccenoyl-CoA => Coenzyme A + PA(14:0/18:1(11Z)); catalyst: Putative 1-acyl-sn-glycerol-3-phosphate acyltransferase acl-1 (acl-1)
5. Water + PA(14:0/18:1(11Z)) => DG(14:0/18:1(11Z)/0:0) + Phosphate; catalyst: LiPIN (Mammalian lipodystrophy associated) homolog (lpin-1)
6. DG(14:0/18:1(11Z)/0:0) + Dihomo-gamma-Linolenoyl-CoA => Coenzyme A + TG(14:0/18:1(11Z)/20:3(8Z,11Z,14Z)); catalyst: O-acyltransferase (mboa-2)

Linked pathways:
Glycolysis via Dihydroxyacetone phosphate

References:
PMID 8944226, PMID 28978773, PMID 26121959

Pathway: De Novo Triacylglycerol Biosynthesis TG(14:0/18:1(11Z)/20:3(8Z,11Z,14Z)) (SMP0085539, PW086558)